Lipoic acid metabolism in Homo sapiens
Subsystem of humanGEM (SysBioChalmers/EnzymeConstrained_humanModels), a genome-scale metabolic model of Homo sapiens. It holds 8 reactions and 4 genes.

1. Dihydrolipoyl Dehydrogenase, EC 1.8.1.4
   2 H+ + lipoic acid + NADH <-> dihydrolipoamide + NAD+  (cytosol)
   Genes: DLD

2. HMR_6398, EC 2.7.7.63
   ATP + lipoic acid -> lipoyl-AMP + PPi  (cytosol)
   Genes: LIPT1
   Evidence: PMID 10103005

3. HMR_6399, EC 2.7.7.63
   apoA1 + lipoyl-AMP -> [protein]-N6-(lipoyl)lysine + AMP  (cytosol)
   Genes: LIPT1

4. HMR_6404, EC 1.8.1.4
   [protein]-N6-(lipoyl)lysine + H+ + NADH <-> [protein]-N6-(dihydrolipoyl)lysine + NAD+  (cytosol)
   Genes: DLD

5. HMR_6400, EC 2.8.1.8, 2.3.1.181
   2 H+ + octanoyl-[ACP] + 2 PAPS + 2 SAM -> 2 5-deoxyadenosine + lipoyl-[ACP] + 2 methionine + 2 PAP  (cytosol)
   Genes: LIAS or LIPT2

6. HMR_6401, EC 2.3.1.181
   apoA1 + lipoyl-[ACP] -> [ACP] + [protein]-N6-(lipoyl)lysine  (cytosol)
   Genes: LIPT2

7. HMR_6402, EC 2.3.1.181
   apoA1 + octanoyl-[ACP] -> [ACP] + [protein]-N6-(octanoyl)lysine  (cytosol)
   Genes: LIPT2

8. HMR_6403, EC 2.8.1.8
   [protein]-N6-(octanoyl)lysine + 2 H+ + 2 PAPS + 2 SAM -> [protein]-N6-(lipoyl)lysine + 2 5-deoxyadenosine + 2 methionine + 2 PAP  (cytosol)
   Genes: LIAS

Genes: DLD, LIPT1, LIAS, LIPT2